One subsystem of GCA_013304445.1 (dienerlab/2026_strain_course), a genome-scale metabolic model of an organism or community that the file does not name: 81 reactions and 4 genes.

reaction | equation | compartment | EC | gene rule | PMID
Dodecanoyl-[acyl-carrier protein]:malonyl-CoA C-acyltransferase(decarboxylating, oxoacyl- and enoyl-reducing) | H+ + NADH + (2E)-Dodecenoyl-[acp] -> NAD + Dodecanoyl-ACP | cytosol | 1.3.1.9 | JAAITA010000001_1_267 or JAAITA010000004_1_145 | -
dodecanoyl-[acyl-carrier-protein]:malonyl-[acyl-carrier-protein] C-acyltransferase (decarboxylating) | H+ + Dodecanoyl-ACP + Malonyl-acyl-carrierprotein- -> CO2 + 3-oxotetradecanoyl-acp + ACP | cytosol | 2.3.1.179, 2.3.1.41 | JAAITA010000001_1_273 or JAAITA010000001_1_295 or JAAITA010000004_1_145 | -
(3R)-3-Hydroxytetradecanoyl-[acyl-carrier-protein]:NADP+ oxidoreductase | NADP + HMA <-> H+ + NADPH + 3-oxotetradecanoyl-acp | cytosol | 2.3.1.85, 2.3.1.86 | JAAITA010000004_1_145 | -
(3R)-3-Hydroxybutanoyl-[acyl-carrier-protein] hydro-lyase | (R)-3-Hydroxybutanoyl-[acyl-carrier protein] -> H2O + But-2-enoyl-[acyl-carrier protein] | cytosol | 4.2.1.59 | - | -
Butyryl-[acyl-carrier protein]:malonyl-CoA C-acyltransferase(decarboxylating, oxoacyl- and enoyl-reducing) | H+ + NADH + But-2-enoyl-[acyl-carrier protein] -> NAD + Butyryl-ACP | cytosol | 1.3.1.9 | JAAITA010000001_1_267 or JAAITA010000004_1_145 | -
butyryl-[acyl-carrier protein]:malonyl-[acyl-carrier-protein] C-acyltransferase (decarboxylating) | H+ + Butyryl-ACP + Malonyl-acyl-carrierprotein- -> CO2 + 3-Oxohexanoyl-[acp] + ACP | cytosol | 2.3.1.179, 2.3.1.41 | JAAITA010000001_1_273 or JAAITA010000001_1_295 or JAAITA010000004_1_145 | -
(3R)-3-Hydroxyhexanoyl-[acyl-carrier-protein]:NADP+ oxidoreductase | NADP + D-3-Hydroxyhexanoyl-[acp] <-> H+ + NADPH + 3-Oxohexanoyl-[acp] | cytosol | 2.3.1.85, 2.3.1.86 | JAAITA010000004_1_145 | -
3-hydroxyacyl-[acyl-carrier-protein] dehydratase (n-C4:0) | (R)-3-Hydroxyacyl-[acyl-carrier protein] <-> H2O + But-2-enoyl-[acyl-carrier protein] | cytosol | 4.2.1.59 | - | -
(3R)-3-Hydroxybutanoyl-[acyl-carrier-protein] hydro-lyase | D-3-Hydroxyhexanoyl-[acp] <-> H2O + (2E)-Hexenoyl-[acp] | cytosol | 2.3.1.85, 2.3.1.86 | JAAITA010000004_1_145 | -
Hexanoyl-[acyl-carrier protein]:malonyl-CoA C-acyltransferase(decarboxylating, oxoacyl- and enoyl-reducing) | H+ + NADH + (2E)-Hexenoyl-[acp] -> NAD + Hexanoyl-ACP | cytosol | 1.3.1.9 | JAAITA010000001_1_267 or JAAITA010000004_1_145 | -
hexanoyl-[acyl-carrier protein]:malonyl-[acyl-carrier-protein] C-acyltransferase (decarboxylating) | H+ + Hexanoyl-ACP + Malonyl-acyl-carrierprotein- -> CO2 + 3-oxooctanoyl-acp + ACP | cytosol | 2.3.1.179, 2.3.1.41 | JAAITA010000001_1_273 or JAAITA010000001_1_295 or JAAITA010000004_1_145 | -
(3R)-3-Hydroxyoctanoyl-[acyl-carrier-protein]:NADP+ oxidoreductase | NADP + (R)-3-Hydroxyoctanoyl-[acyl-carrier protein] <-> H+ + NADPH + 3-oxooctanoyl-acp | cytosol | 2.3.1.85, 2.3.1.86 | JAAITA010000004_1_145 | -
Hexanoyl-[acyl-carrier protein]:oxoacyl- and enoyl-reducing and thioester-hydrolysing) | H+ + NADPH + (2E)-Hexenoyl-[acp] -> NADP + Hexanoyl-ACP | cytosol | 2.3.1.85, 2.3.1.86 | JAAITA010000004_1_145 | -
(3R)-3-Hydroxypalmitoyl-[acyl-carrier-protein] hydro-lyase | R-3-hydroxypalmitoyl-acyl-carrierprotein- <-> H2O + (2E)-Hexadecenoyl-[acp] | cytosol | 2.3.1.85, 2.3.1.86 | JAAITA010000004_1_145 | -
Hexadecanoyl-[acyl-carrier protein]:malonyl-CoA C-acyltransferase(decarboxylating, oxoacyl- and enoyl-reducing) | H+ + NADH + (2E)-Hexadecenoyl-[acp] -> NAD + hexadecanoyl-acp | cytosol | 1.3.1.9 | JAAITA010000001_1_267 or JAAITA010000004_1_145 | -
Hexadecanoyl-[acyl-carrier protein:malonyl-CoA C-acyltransferase(decarboxylating, oxoacyl- and enoyl-reducing and thioester-hydrolysing) | H+ + NADPH + (2E)-Hexadecenoyl-[acp] -> NADP + hexadecanoyl-acp | cytosol | 2.3.1.85, 2.3.1.86 | JAAITA010000004_1_145 | -
trans hexadecenoyl-[acp] reductase | H+ + NADH + (2E)-Hexadecenoyl-[acp] -> NAD + Palmitoyl-ACP | cytosol | 1.3.1.9 | JAAITA010000001_1_267 | -
3-oxoacyl-[acyl-carrier-protein] synthase (n-C18:0) | H+ + Malonyl-acyl-carrierprotein- + Palmitoyl-ACP -> CO2 + ACP + 3-Oxooctadecanoyl-[acyl-carrier protein] | cytosol | 2.3.1.179, 2.3.1.41 | JAAITA010000001_1_295 | -
3-oxoacyl-[acyl-carrier-protein] reductase (n-C18:0) | H+ + NADPH + 3-Oxooctadecanoyl-[acyl-carrier protein] <-> NADP + R-3-Hydroxyoctadecanoyl-acyl-carrierprotein- | cytosol | 1.1.1.100 | - | -
3-hydroxyacyl-[acyl-carrier-protein] dehydratase (n-C18:0) | R-3-Hydroxyoctadecanoyl-acyl-carrierprotein- -> H2O + trans-octadec-2-enoyl-[acyl-carrier protein] | cytosol | 4.2.1.59 | - | -
(3R)-3-Hydroxybutanoyl-[acyl-carrier-protein] hydro-lyase | (R)-3-Hydroxyoctanoyl-[acyl-carrier protein] -> H2O + (2E)-Octenoyl-[acp] | cytosol | 2.3.1.85, 2.3.1.86 | JAAITA010000004_1_145 | -
Octanoyl-[acyl-carrier protein]:malonyl-CoA C-acyltransferase(decarboxylating, oxoacyl- and enoyl-reducing) | H+ + NADH + (2E)-Octenoyl-[acp] -> NAD + Octanoyl-ACP | cytosol | 1.3.1.9 | JAAITA010000001_1_267 or JAAITA010000004_1_145 | -
Octanoyl-[acyl-carrier protein]:malonyl-[acyl-carrier-protein] C-acyltransferase (decarboxylating) | H+ + Octanoyl-ACP + Malonyl-acyl-carrierprotein- -> CO2 + 3-oxodecanoyl-acp + ACP | cytosol | 2.3.1.179, 2.3.1.41 | JAAITA010000001_1_273 or JAAITA010000001_1_295 or JAAITA010000004_1_145 | -
(3R)-3-Hydroxydecanoyl-[acyl-carrier-protein]:NADP+ oxidoreductase | H+ + NADPH + 3-oxodecanoyl-acp -> NADP + (R)-3-Hydroxydecanoyl-[acyl-carrier protein] | cytosol | 2.3.1.85, 2.3.1.86 | JAAITA010000004_1_145 | -
(3R)-3-Hydroxybutanoyl-[acyl-carrier-protein] hydro-lyase | (R)-3-Hydroxydecanoyl-[acyl-carrier protein] <-> H2O + (2E)-Decenoyl-[acp] | cytosol | 2.3.1.85, 2.3.1.86 | JAAITA010000004_1_145 | -
Decanoyl-[acyl-carrier protein]:malonyl-CoA C-acyltransferase(decarboxylating, oxoacyl- and enoyl-reducing) | H+ + NADH + (2E)-Decenoyl-[acp] -> NAD + Decanoyl-ACP | cytosol | 1.3.1.9 | JAAITA010000001_1_267 or JAAITA010000004_1_145 | -
Decanoyl-[acyl-carrier protein]:malonyl-[acyl-carrier-protein] C-acyltransferase (decarboxylating) | H+ + Decanoyl-ACP + Malonyl-acyl-carrierprotein- -> CO2 + 3-oxododecanoyl-acp + ACP | cytosol | 2.3.1.179, 2.3.1.41 | JAAITA010000001_1_273 or JAAITA010000001_1_295 or JAAITA010000004_1_145 | -
(3R)-3-Hydroxydodecanoyl-[acyl-carrier-protein]:NADP+ oxidoreductase | NADP + D-3-Hydroxydodecanoyl-[acp] <-> H+ + NADPH + 3-oxododecanoyl-acp | cytosol | 2.3.1.85, 2.3.1.86 | JAAITA010000004_1_145 | -
Decanoyl-[acyl-carrier protein]:malonyl-CoA C-acyltransferase(decarboxylating, oxoacyl- and enoyl-reducing and thioester-hydrolysing) | H+ + NADPH + (2E)-Decenoyl-[acp] -> NADP + Decanoyl-ACP | cytosol | 2.3.1.85, 2.3.1.86 | JAAITA010000004_1_145 | -
Octanoyl-[acyl-carrier protein]:malonyl-CoA C-acyltransferase(decarboxylating, oxoacyl- and enoyl-reducing and thioester-hydrolysing) | H+ + NADPH + (2E)-Octenoyl-[acp] -> NADP + Octanoyl-ACP | cytosol | 2.3.1.85, 2.3.1.86 | JAAITA010000004_1_145 | -
(3R)-3-Hydroxypalmitoyl-[acyl-carrier-protein] hydro-lyase | HMA <-> H2O + (2E)-Tetradecenoyl-[acp] | cytosol | 2.3.1.85, 2.3.1.86 | JAAITA010000004_1_145 | -
Tetradecanoyl-[acyl-carrier protein]:malonyl-CoA C-acyltransferase(decarboxylating, oxoacyl- and enoyl-reducing) | H+ + NADH + (2E)-Tetradecenoyl-[acp] -> NAD + Myristoyl-ACP | cytosol | 1.3.1.9 | JAAITA010000001_1_267 or JAAITA010000004_1_145 | -
Tetradecanoyl-[acyl-carrier protein]:malonyl-[acyl-carrier-protein] C-acyltransferase (decarboxylating) | H+ + Myristoyl-ACP + Malonyl-acyl-carrierprotein- -> CO2 + 3-oxohexadecanoyl-acp + ACP | cytosol | 2.3.1.179, 2.3.1.41 | JAAITA010000001_1_273 or JAAITA010000001_1_295 or JAAITA010000004_1_145 | -
(3R)-3-Hydroxypalmitoyl-[acyl-carrier-protein]:NADP+ oxidoreductase | NADP + R-3-hydroxypalmitoyl-acyl-carrierprotein- <-> H+ + NADPH + 3-oxohexadecanoyl-acp | cytosol | 2.3.1.85, 2.3.1.86 | JAAITA010000004_1_145 | -
Tetradecanoyl-[acyl-carrier protein]:malonyl-CoA C-acyltransferase(decarboxylating, oxoacyl- and enoyl-reducing and thioester-hydrolysing) | H+ + NADPH + (2E)-Tetradecenoyl-[acp] -> NADP + Myristoyl-ACP | cytosol | 2.3.1.85, 2.3.1.86 | JAAITA010000004_1_145 | -
(3R)-3-Hydroxybutanoyl-[acyl-carrier protein]:NADP+ oxidoreductase | NADP + (R)-3-Hydroxybutanoyl-[acyl-carrier protein] <-> H+ + NADPH + Acetoacetyl-ACP | cytosol | 2.3.1.85, 2.3.1.86 | JAAITA010000004_1_145 | -
Acyl-[acyl-carrier-protein]:malonyl-[acyl-carrier-protein] C-acyltransferase (decarboxylating) | H+ + Malonyl-acyl-carrierprotein- + Acetyl-ACP -> CO2 + Acetoacetyl-ACP + ACP | cytosol | 2.3.1.179, 2.3.1.41 | JAAITA010000001_1_273 or JAAITA010000001_1_295 or JAAITA010000004_1_145 | -
Dodecanoyl-[acyl-carrier protein]: malonyl-CoA C-acyltransferase(decarboxylating, oxoacyl- and enoyl-reducing and thioester-hydrolysing) | H+ + NADPH + (2E)-Dodecenoyl-[acp] -> NADP + Dodecanoyl-ACP | cytosol | 2.3.1.85, 2.3.1.86 | JAAITA010000004_1_145 | -
4-methyl-3-oxo-hexanoyl-ACP:NADP+ oxidoreductase | H+ + NADPH + 4-methyl-3-oxo-hexanoyl-ACP <-> NADP + 4-methyl-3-hydroxy-hexanoyl-ACP | cytosol | 1.1.1.100 | - | -
6-methyl-3-oxo-octanoyl-ACP:NADP+ oxidoreductase | H+ + NADPH + 6-methyl-3-oxo-octanoyl-ACP <-> NADP + 6-methyl-3-hydroxy-octanoyl-ACP | cytosol | 1.1.1.100 | - | -
8-methyl-3-oxo-decanoyl-ACP:NADP+ oxidoreductase | H+ + NADPH + 8-methyl-3-oxo-decanoyl-ACP <-> NADP + 8-methyl-3-hydroxy-decanoyl-ACP | cytosol | 1.1.1.100 | - | -
10-methyl-3-oxo-dodecanoyl-ACP:NADP+ oxidoreductase | H+ + NADPH + 10-methyl-3-oxo-dodecanoyl-ACP <-> NADP + 10-methyl-3-hydroxy-dodecanoyl-ACP | cytosol | 1.1.1.100 | - | -
12-methyl-3-oxo-tetra-decanoyl-ACP:NADP+ oxidoreductase | H+ + NADPH + 12-methyl-3-oxo-tetra-decanoyl-ACP <-> NADP + 12-methyl-3-hydroxy-tetra-decanoyl-ACP | cytosol | 1.1.1.100 | - | -
14-methyl-3-oxo-hexa-decanoyl-ACP:NADP+ oxidoreductase | H+ + NADPH + 14-methyl-3-oxo-hexa-decanoyl-ACP <-> NADP + 14-methyl-3-hydroxy-hexa-decanoyl-ACP | cytosol | 1.1.1.100 | - | -
5-methyl-3-oxo-hexanoyl-ACP:NADP+ oxidoreductase | H+ + NADPH + 5-methyl-3-oxo-hexanoyl-ACP <-> NADP + 5-methyl-3-hydroxy-hexanoyl-ACP | cytosol | 1.1.1.100 | - | -
7-methyl-3-oxo-octanoyl-ACP:NADP+ oxidoreductase | H+ + NADPH + 7-methyl-3-oxo-octanoyl-ACP <-> NADP + 7-methyl-3-hydroxy-octanoyl-ACP | cytosol | 1.1.1.100 | - | -
9-methyl-3-oxo-decanoyl-ACP:NADP+ oxidoreductase | H+ + NADPH + 9-methyl-3-oxo-decanoyl-ACP <-> NADP + 9-methyl-3-hydroxy-decanoyl-ACP | cytosol | 1.1.1.100 | - | -
11-methyl-3-oxo-dodecanoyl-ACP:NADP+ oxidoreductase | H+ + NADPH + 11-methyl-3-oxo-dodecanoyl-ACP <-> NADP + 11-methyl-3-hydroxy-dodecanoyl-ACP | cytosol | 1.1.1.100 | - | -
13-methyl-3-oxo-tetra-decanoyl-ACP:NADP+ oxidoreductase | H+ + NADPH + 13-methyl-3-oxo-tetra-decanoyl-ACP <-> NADP + 13-methyl-3-hydroxy-tetra-decanoyl-ACP | cytosol | 1.1.1.100 | - | -
15-methyl-3-oxo-hexa-decanoyl-ACP:NADP+ oxidoreductase | H+ + NADPH + 15-methyl-3-oxo-hexa-decanoyl-ACP <-> NADP + 15-methyl-3-hydroxy-hexa-decanoyl-ACP | cytosol | 1.1.1.100 | - | -
4-methyl-3-oxo-pentanoyl-ACP:NADP+ oxidoreductase | H+ + NADPH + 4-methyl-3-oxo-pentanoyl-ACP <-> NADP + 4-methyl-3-hydroxy-pentanoyl-ACP | cytosol | 1.1.1.100 | - | -
6-methyl-3-oxo-heptanoyl-ACP:NADP+ oxidoreductase | H+ + NADPH + 6-methyl-3-oxo-heptanoyl-ACP <-> NADP + 6-methyl-3-hydroxy-heptanoyl-ACP | cytosol | 1.1.1.100 | - | -
8-methyl-3-oxo-nonanoyl-ACP:NADP+ oxidoreductase | H+ + NADPH + 8-methyl-3-oxo-nonanoyl-ACP <-> NADP + 8-methyl-3-hydroxy-nonanoyl-ACP | cytosol | 1.1.1.100 | - | -
10-methyl-3-oxo-undecanoyl-ACP:NADP+ oxidoreductase | H+ + NADPH + 10-methyl-3-oxo-undecanoyl-ACP <-> NADP + 10-methyl-3-hydroxy-undecanoyl-ACP | cytosol | 1.1.1.100 | - | -
12-methyl-3-oxo-tridecanoyl-ACP:NADP+ oxidoreductase | H+ + NADPH + 12-methyl-3-oxo-tridecanoyl-ACP <-> NADP + 12-methyl-3-hydroxy-tridecanoyl-ACP | cytosol | 1.1.1.100 | - | -
14-methyl-3-oxo-pentadecanoyl-ACP:NADP+ oxidoreductase | H+ + NADPH + 14-methyl-3-oxo-pentadecanoyl-ACP <-> NADP + 14-methyl-3-hydroxy-pentadecanoyl-ACP | cytosol | 1.1.1.100 | - | -
3-Hydroxyoctodecanoyl-ACP:NADP+ oxidoreductase | H+ + NADPH + 3-Oxooctodecanoyl-ACP <-> NADP + 3-Hydroxyoctodecanoyl-ACP | cytosol | 1.1.1.100 | - | -
acyl-[acyl-carrier-protein]:NAD+ oxidoreductase | H+ + NADH + trans-2,3-Dehydroacyl-[acyl-carrier protein] -> NAD + Acyl-[acyl-carrier protein] | cytosol | 1.3.1.9 | JAAITA010000001_1_267 | -
(3R)-3-Hydroxypalmitoyl-[acyl-carrier protein] hydro-lyase | R-3-hydroxypalmitoyl-acyl-carrierprotein- <-> H2O + 2-Hexadecenoyl-[acyl-carrier protein] | cytosol | 4.2.1.59 | - | -
rxn07579 | H+ + NADH + (2E)-Octadecenoyl-[acp] -> NAD + Stearoyl-[acyl-carrier protein] | cytosol | 1.3.1.9 | JAAITA010000001_1_267 | -
3-oxoacyl-[acyl-carrier-protein] synthase (n-C12:1) | H+ + Malonyl-acyl-carrierprotein- + cis-dec-3-enoyl-[acyl-carrier protein] -> CO2 + ACP + 3-oxo-cis-dodec-5-enoyl-[acyl-carrier protein] | cytosol | 2.3.1.179, 2.3.1.41 | JAAITA010000001_1_295 | -
3-oxoacyl-[acyl-carrier-protein] reductase (n-C12:1) | H+ + NADPH + 3-oxo-cis-dodec-5-enoyl-[acyl-carrier protein] <-> NADP + (R)-3-hydroxy-cis-dodec-5-enoyl-[acyl-carrier protein] | cytosol | 1.1.1.100 | - | -
3-hydroxyacyl-[acyl-carrier-protein] dehydratase (n-C12:1) | (R)-3-hydroxy-cis-dodec-5-enoyl-[acyl-carrier protein] -> H2O + trans-3-cis-5-dodecenoyl-[acyl-carrier protein] | cytosol | 4.2.1.59 | - | -
enoyl-[acyl-carrier-protein] reductase (NADH) (n-C12:1) | H+ + NADH + trans-3-cis-5-dodecenoyl-[acyl-carrier protein] <-> NAD + cis-dodec-5-enoyl-[acyl-carrier protein] | cytosol | 1.3.1.9 | JAAITA010000001_1_267 | -
3-oxoacyl-[acyl-carrier-protein] synthase (n-C14:1) | H+ + Malonyl-acyl-carrierprotein- + cis-dodec-5-enoyl-[acyl-carrier protein] -> CO2 + ACP + 3-oxo-cis-myristol-7-eoyl-[acyl-carrier protein] | cytosol | 2.3.1.179, 2.3.1.41 | JAAITA010000001_1_295 | -
3-oxoacyl-[acyl-carrier-protein] reductase (n-C14:1) | H+ + NADPH + 3-oxo-cis-myristol-7-eoyl-[acyl-carrier protein] <-> NADP + (R)-3-hydroxy-cis-myristol-7-eoyl-[acyl-carrier protein] | cytosol | 1.1.1.100 | - | -
3-hydroxyacyl-[acyl-carrier-protein] dehydratase (n-C14:1) | (R)-3-hydroxy-cis-myristol-7-eoyl-[acyl-carrier protein] -> H2O + trans-3-cis-7-myristoleoyl-[acyl-carrier protein] | cytosol | 4.2.1.59 | - | -
enoyl-[acyl-carrier-protein] reductase (NADH) (n-C14:1) | H+ + NADH + trans-3-cis-7-myristoleoyl-[acyl-carrier protein] <-> NAD + Tetradecenoyl-ACP | cytosol | 1.3.1.9 | JAAITA010000001_1_267 | -
3-oxoacyl-[acyl-carrier-protein] synthase (n-C16:1) | H+ + Malonyl-acyl-carrierprotein- + Tetradecenoyl-ACP -> CO2 + ACP + 3-oxo-cis-palm-9-eoyl-[acyl-carrier protein] | cytosol | 2.3.1.179, 2.3.1.41 | JAAITA010000001_1_295 | -
3-oxoacyl-[acyl-carrier-protein] reductase (n-C16:1) | H+ + NADPH + 3-oxo-cis-palm-9-eoyl-[acyl-carrier protein] <-> NADP + (R)-3-hydroxy-cis-palm-9-eoyl-[acyl-carrier protein] | cytosol | 1.1.1.100 | - | -
3-hydroxyacyl-[acyl-carrier-protein] dehydratase (n-C16:1) | (R)-3-hydroxy-cis-palm-9-eoyl-[acyl-carrier protein] -> H2O + trans-3-cis-9-palmitoleoyl-[acyl-carrier protein] | cytosol | 4.2.1.59 | - | -
enoyl-[acyl-carrier-protein] reductase (NADH) (n-C16:1) | H+ + NADH + trans-3-cis-9-palmitoleoyl-[acyl-carrier protein] <-> NAD + Hexadecenoyl-ACP | cytosol | 1.3.1.9 | JAAITA010000001_1_267 | -
3-oxoacyl-[acyl-carrier-protein] synthase (n-C18:1) | H+ + Malonyl-acyl-carrierprotein- + Hexadecenoyl-ACP -> CO2 + ACP + 3-oxo-cis-vacc-11-enoyl-[acyl-carrier protein] | cytosol | 2.3.1.179, 2.3.1.41 | JAAITA010000001_1_295 | -
3-oxoacyl-[acyl-carrier-protein] reductase (n-C18:1) | H+ + NADPH + 3-oxo-cis-vacc-11-enoyl-[acyl-carrier protein] <-> NADP + (R)-3-hydroxy-cis-vacc-11-enoyl-[acyl-carrier protein] | cytosol | 1.1.1.100 | - | -
3-hydroxyacyl-[acyl-carrier-protein] dehydratase (n-C18:1) | (R)-3-hydroxy-cis-vacc-11-enoyl-[acyl-carrier protein] -> H2O + trans-3-cis-11-vacceoyl-[acyl-carrier protein] | cytosol | 4.2.1.59 | - | -
enoyl-[acyl-carrier-protein] reductase (NADH) (n-C18:1) | H+ + NADH + trans-3-cis-11-vacceoyl-[acyl-carrier protein] <-> NAD + Octadecenoyl-ACP | cytosol | 1.3.1.9 | JAAITA010000001_1_267 | -
b-ketoacyl synthetase (Iso-C14:0) | 12 H+ + 8 NADPH + 4 Malonyl-acyl-carrierprotein- + Iso-C6:0 ACP -> 4 H2O + 4 CO2 + 8 NADP + 4 ACP + Iso-C14:0 ACP | cytosol | 2.3.1.179, 2.3.1.41 | JAAITA010000001_1_295 | -
b-ketoacyl synthetase (Iso-C15:0) | 12 H+ + 8 NADPH + 4 Malonyl-acyl-carrierprotein- + Iso-C7:0 ACP -> 4 H2O + 4 CO2 + 8 NADP + 4 ACP + iso-C15:0 ACP | cytosol | 2.3.1.179, 2.3.1.41 | JAAITA010000001_1_295 | -
b-ketoacyl synthetase (C15:0) | 15 H+ + 10 NADPH + 5 Malonyl-acyl-carrierprotein- + Fatty Acid (n-C5:0 ACP) -> 5 H2O + 5 CO2 + 10 NADP + 5 ACP + pentadecanoyl-ACP (n-C15:0ACP) | cytosol | 2.3.1.179, 2.3.1.41 | JAAITA010000001_1_295 | -
b-ketoacyl synthetase (Iso-C16:0) | 15 H+ + 10 NADPH + 5 Malonyl-acyl-carrierprotein- + Iso-C6:0 ACP -> 5 H2O + 5 CO2 + 10 NADP + 5 ACP + Iso-C16:0 ACP | cytosol | 2.3.1.179, 2.3.1.41 | JAAITA010000001_1_295 | -
b-ketoacyl synthetase (C17:0) | 18 H+ + 12 NADPH + 6 Malonyl-acyl-carrierprotein- + Fatty Acid (n-C5:0 ACP) -> 6 H2O + 6 CO2 + 12 NADP + 6 ACP + heptadecanoyl-ACP (n-C17:0ACP) | cytosol | 2.3.1.179, 2.3.1.41 | JAAITA010000001_1_295 | -

Genes: JAAITA010000001_1_267, JAAITA010000004_1_145, JAAITA010000001_1_273, JAAITA010000001_1_295

Subsystem: fatty acid elongation -- saturated